One subsystem of Path2Models BMID000000141625, a genome-scale metabolic model of Streptococcus suis (strain 05ZYH33): 23 reactions and 43 genes.
The model assigns no subsystems; reactions are grouped by the KEGG pathway of their KEGG reaction, so a group may be only a fragment of its pathway. Arrows are two-way because the pipeline did not curate directions.

- D-fructofuranose 1,6-bisphosphate(4-) <=> D-glyceraldehyde 3-phosphate + glycerone phosphate in the intracellular. D-fructose-1,6-bisphosphate D-glyceraldehyde-3-phosphate-lyase (glycerone-phosphate-forming) (EC 4.1.2.13), encoded by SSU05_0336 or SSU05_0337 or SSU05_0338 or SSU05_0339 or MetaCyc_GHI8_399_MONOMER or MetaCyc_GHI8_400_MONOMER.
- H(+) + ADP + glycerone phosphate <=> ATP + glycerone in the intracellular. ATP:glycerone phosphotransferase (EC 2.7.1.29), encoded by SSU05_1955 or SSU05_1957 or SSU05_1958 or MetaCyc_GHI8_2018_MONOMER.
- H(+) + D-fructofuranose 1,6-bisphosphate(4-) + ADP <=> ATP + beta-D-fructofuranose 6-phosphate(2-) in the intracellular. ATP:D-fructose-6-phosphate 1-phosphotransferase (EC 2.7.1.11), encoded by SSU05_0543 or MetaCyc_GHI8_603_MONOMER.
- H2O + D-fructofuranose 1,6-bisphosphate(4-) <=> beta-D-fructofuranose 6-phosphate(2-) + phosphate in the intracellular. D-Fructose-1,6-bisphosphate 1-phosphohydrolase (EC 3.1.3.11), encoded by SSU05_0543 or MetaCyc_GHI8_1187_MONOMER.
- 2-oxoglutarate + O-phospho-L-serine <=> 3-phospho-hydroxypyruvate + L-glutamate in the intracellular. 3-Phosphoserine:2-oxoglutarate aminotransferase (EC 2.6.1.52), encoded by SSU05_0665 or MetaCyc_GHI8_725_MONOMER.
- H(+) + NADH(2-) + 3-phospho-hydroxypyruvate <=> 3-phospho-D-glycerate + NAD(+) in the intracellular. 3-Phospho-D-glycerate:NAD+ 2-oxidoreductase (EC 1.1.1.95), encoded by SSU05_0667 or MetaCyc_GHI8_727_MONOMER.
- 3-phospho-D-glycerate <=> 2-phospho-D-glycerate in the intracellular. 2-Phospho-D-glycerate 2,3-phosphomutase (EC 5.4.2.1, 5.4.2.4), encoded by SSU05_0297 or SSU05_0520 or SSU05_1638 or MetaCyc_GHI8_359_MONOMER or MetaCyc_GHI8_1698_MONOMER.
- H2O + phosphoenolpyruvate <=> 2-phospho-D-glycerate in the intracellular. 2-phospho-D-glycerate hydro-lyase (phosphoenolpyruvate-forming) (EC 4.2.1.11), encoded by SSU05_1503 or MetaCyc_GHI8_1562_MONOMER.
- H(+) + 2-phospho-D-glycerate + ADP <=> D-glycerate + ATP in the intracellular. ATP:(R)-glycerate 2-phosphotransferase (EC 2.7.1.165, 2.7.1.31), encoded by MetaCyc_GHI8_1565_MONOMER.
- formate + NAD(+) <=> NADH(2-) + CO(2) in the intracellular. Formate:NAD+ oxidoreductase (EC 1.2.1.2), no gene assigned.
- H(+) + oxaloacetate + phosphate <=> CO(2) + H2O + phosphoenolpyruvate in the intracellular. phosphate:oxaloacetate carboxy-lyase (adding phosphate;phosphoenolpyruvate-forming) (EC 4.1.1.31), encoded by SSU05_0527.
- H(+) + CO(2) + reduced ferredoxin + acetyl-CoA(4-) <=> CoA + oxidized ferredoxin + pyruvate in the intracellular. pyruvate:ferredoxin 2-oxidoreductase (CoA-acetylating) (EC 1.2.7.-, 1.2.7.1), encoded by SSU05_0200 or SSU05_0714 or SSU05_1838 or SSU05_1839 or SSU05_1840 or SSU05_1841.
- H2O + pyruvate + ATP <=> 2 H(+) + AMP + phosphoenolpyruvate + phosphate in the intracellular. ATP:pyruvate,water phosphotransferase (EC 2.7.9.2), encoded by SSU05_0544.
- H(+) + NADH(2-) + oxaloacetate <=> NAD(+) + (S)-malate in the intracellular. (S)-malate:NAD+ oxidoreductase (EC 1.1.1.299, 1.1.1.37, 1.1.1.38), encoded by MetaCyc_GHI8_1136_MONOMER.
- CoA + ATP + (S)-malate <=> (S)-malyl-CoA + ADP + phosphate in the intracellular. (S)-Malate:CoA ligase (ADP-forming) (EC 6.2.1.9), no gene assigned.
- acetyl-CoA(4-) + glyoxylate <=> (S)-malyl-CoA in the intracellular. (3S)-3-carboxy-3-hydroxypropanoyl-CoA glyoxylate-lyase (acetyl-CoA-forming) (EC 4.1.3.24), no gene assigned.
- H2O + O-phospho-L-serine <=> L-serine + phosphate in the intracellular. O-phospho-L-serine phosphohydrolase (EC 3.1.3.2, 3.1.3.26, 3.1.3.3, 3.1.3.8), encoded by SSU05_1508 or MetaCyc_GHI8_1568_MONOMER.
- (6R)-5,10-methylenetetrahydrofolate + H2O + glycine <=> L-serine + (6S)-5,6,7,8-tetrahydrofolate in the intracellular. 5,10-Methylenetetrahydrofolate:glycine hydroxymethyltransferase (EC 2.1.2.1), encoded by SSU05_0852 or MetaCyc_GHI8_834_MONOMER or MetaCyc_GHI8_912_MONOMER.
- H2O + glycine + 5,10-methylenetetrahydromethanopterin(3-) <=> L-serine + 5,6,7,8-tetrahydromethanopterin(3-) in the intracellular. 5,10-methylenetetrahydromethanopterin:glycine hydroxymethyltransferase (EC 2.1.2.-, 2.1.2.1), encoded by SSU05_0852.
- L-serine + glyoxylate <=> glycine + 3-hydroxypyruvate in the intracellular. L-Serine:glyoxylate aminotransferase (EC 2.6.1.45), encoded by SSU05_0852.
- CoA + acetyl phosphate(2-) <=> acetyl-CoA(4-) + phosphate in the intracellular. acetyl-CoA:phosphate acetyltransferase (EC 2.3.1.8), encoded by SSU05_1057 or MetaCyc_GHI8_1117_MONOMER.
- acetyl phosphate(2-) + ADP <=> acetate + ATP in the intracellular. ATP:acetate phosphotransferase (EC 2.7.2.1, 2.7.2.15), encoded by SSU05_0135 or MetaCyc_GHI8_199_MONOMER.
- formaldehyde + glutathione <=> S-(hydroxymethyl)glutathione(1-) in the intracellular. S-(hydroxymethyl)glutathione synthase (EC 4.4.1.22), no gene assigned.

Subsystem: Methane metabolism